IAI1 (AuReMe/MeneVal): glycerol degradation to butanol
Organism: an organism or community that the file does not name
6 reactions and 12 genes.

1. enolase (2PGADEHYDRAT-RXN)
   2-phospho-D-glycerate <-> H2O + phosphoenolpyruvate  (cytosol)
   Genes: (ECIAI1_1631) or (ECIAI1_4169) or (ECIAI1_2887)

2. pyruvate kinase I (PEPDEPHOS-RXN)
   H+ + phosphoenolpyruvate + ADP -> pyruvate + ATP  (cytosol)
   Genes: (ECIAI1_1927) or (ECIAI1_1728)

3. phosphoglycero mutase III, cofactor-independent (3PGAREARR-RXN)
   2-phospho-D-glycerate <-> 3-phospho-D-glycerate  (cytosol)
   Genes: (ECIAI1_3785) or (ECIAI1_0723) or (ECIAI1_4620)

4. phosphoglycerate kinase (PHOSGLYPHOS-RXN)
   3-phospho-D-glycerate + ATP <-> 3-phospho-D-glyceroyl phosphate + ADP  (cytosol)
   Genes: ECIAI1_3046

5. glyceraldehyde-3-phosphate dehydrogenase C (GAPOXNPHOSPHN-RXN)
   D-glyceraldehyde 3-phosphate + phosphate + NAD+ <-> H+ + 3-phospho-D-glyceroyl phosphate + NADH  (cytosol)
   Genes: (ECIAI1_1411) or (ECIAI1_1843)

6. triosephosphate isomerase (TRIOSEPISOMERIZATION-RXN)
   D-glyceraldehyde 3-phosphate <-> glycerone phosphate  (cytosol)
   Genes: ECIAI1_4124